Nitrogen cycle - Streptomyces sp. MOE7
KEGG pathway stro01310
Organism: Streptomyces sp. MOE7 (Prokaryotes > Bacteria > Actinomycetota > Streptomyces)
Projected from a reference pathway through KEGG orthologs, so not all of it need apply to this organism.
Class: Pathway map

[Reactions]
Nitrite => Ammonia. Ammonia + 3 NAD+ + 2 H2O <=> Nitrite + 3 NADH + 3 H+ (R00787, EC 1.7.1.15). Catalysed by nitrite reductase (NADH) large subunit: STRMOE7_13215; nitrite reductase (NADH) small subunit: STRMOE7_13220.
